Cardiolipin Biosynthesis CL(16:0/16:1(9Z)/18:1(9Z)/16:0) (SMP0077277, PW078293)

Organism: Bos taurus
Category: Metabolic

Description:
Cardiolipin (CL) is an important component of the inner mitochondrial membrane where it constitutes about 20% of the total lipid composition. It is essential for the optimal function of numerous enzymes that are involved in mitochondrial energy metabolism. (Wikipedia) Cardiolipin biosynthesis occurs mainly in the mitochondria, but there also exists an alternative synthesis route for CDP-diacylglycerol that takes place in the endoplasmic reticulum. This second route may supplement this pathway. All membrane-localized enzymes are coloured dark green in the image. First, dihydroxyacetone phosphate (or glycerone phosphate) from glycolysis is used by the cytosolic enzyme glycerol-3-phosphate dehydrogenase [NAD(+)] to synthesize sn-glycerol 3-phosphate. Second, the mitochondrial outer membrane enzyme glycerol-3-phosphate acyltransferase esterifies an acyl-group to the sn-1 position of sn-glycerol 3-phosphate to form 1-acyl-sn-glycerol 3-phosphate (lysophosphatidic acid or LPA). Third, the enzyme 1-acyl-sn-glycerol-3-phosphate acyltransferase converts LPA into phosphatidic acid (PA or 1,2-diacyl-sn-glycerol 3-phosphate) by esterifying an acyl-group to the sn-2 position of the glycerol backbone. PA is then transferred to the inner mitochondrial membrane to continue cardiolipin synthesis. Fourth, magnesium-dependent phosphatidate cytidylyltransferase catalyzes the conversion of PA into CDP-diacylglycerol. Fifth, CDP-diacylglycerol--glycerol-3-phosphate 3-phosphatidyltransferase synthesizes phosphatidylglycerophosphate (PGP). Sixth, phosphatidylglycerophosphatase and protein-tyrosine phosphatase dephosphorylates PGP to form phosphatidylglycerol (PG). Last, cardiolipin synthase catalyzes the synthesis of cardiolipin by transferring a phosphatidyl group from a second CDP-diacylglycerol to PG. It requires a divalent metal cation cofactor.

Reactions and transport:
1. NADH + Dihydroxyacetone phosphate + Hydrogen Ion => NAD + Glycerol 3-phosphate; catalysed by Glycerol-3-phosphate dehydrogenase [NAD(+)], cytoplasmic (GPD1)
2. Palmityl-CoA + Glycerol 3-phosphate => Coenzyme A + LPA(16:0/0:0); catalysed by Dihydroxyacetone phosphate acyltransferase (GNPAT)
3. LPA(16:0/0:0) + Palmitoleyl-CoA => Coenzyme A + PA(16:0/16:1(9Z)); catalysed by 1-acyl-sn-glycerol-3-phosphate acyltransferase delta (AGPAT4)
4. Transport: PA(16:0/16:1(9Z)) [Mitochondrial Outer Membrane] => PA(16:0/16:1(9Z)) [Mitochondrial Inner Membrane]
5. Cytidine triphosphate + PA(16:0/16:1(9Z)) => CDP-DG(16:0/16:1(9Z)) + Pyrophosphate; catalysed by Phosphatidate cytidylyltransferase 2 (CDS2); EC 2.7.7.41
6. CDP-DG(16:0/16:1(9Z)) + Glycerol 3-phosphate => PGP(16:0/16:1(9Z)) + Cytidine monophosphate; catalysed by CDP-diacylglycerol--glycerol-3-phosphate 3-phosphatidyltransferase, mitochondrial (PGS1); EC 2.7.8.5
7. PGP(16:0/16:1(9Z)) + Water => PG(16:0/16:1(9Z)) + Phosphate; catalysed by Protein tyrosine phosphatase, mitochondrial 1 (PTPMT1)
8. PG(16:0/16:1(9Z)) + CDP-DG(18:1(9Z)/16:0) => Cytidine monophosphate + CL(16:0/16:1(9Z)/18:1(9Z)/16:0); catalysed by CRLS1 protein (CRLS1)

Linked pathways:
Glycolysis via Dihydroxyacetone phosphate

Proteins:
Glycerol-3-phosphate dehydrogenase [NAD(+)], cytoplasmic (GPD1, Q5EA88); Phosphatidate cytidylyltransferase 2 (CDS2, A0JNC1); Dihydroxyacetone phosphate acyltransferase (GNPAT, A4IF87); CDP-diacylglycerol--glycerol-3-phosphate 3-phosphatidyltransferase, mitochondrial (PGS1, Q2KJ28); CRLS1 protein (CRLS1, A5PJS7); Protein tyrosine phosphatase, mitochondrial 1 (PTPMT1, Q2NKZ7); 1-acyl-sn-glycerol-3-phosphate acyltransferase delta (AGPAT4, Q5E9R2)

Metabolites:
CDP-DG(16:0/16:1(9Z)); CDP-DG(18:1(9Z)/16:0); CL(16:0/16:1(9Z)/18:1(9Z)/16:0); Coenzyme A; Cytidine monophosphate; Cytidine triphosphate; Dihydroxyacetone phosphate; Glycerol 3-phosphate; Hydrogen Ion; LPA(16:0/0:0); NAD; NADH; PA(16:0/16:1(9Z)); PG(16:0/16:1(9Z)); PGP(16:0/16:1(9Z)); Palmitoleyl-CoA; Palmityl-CoA; Phosphate; Pyrophosphate; Water